MetaCyc:TCA cycle II (plants and fungi) in an organism or community that the file does not name
Subsystem of Model Exported from COBRA Toolbox (emilpaulitz/PCM), a genome-scale metabolic model of an organism or community that the file does not name. It holds 3 reactions and 2 genes.

1. 2-oxoglutarate:NAD+ 2-oxidoreductase (CoA-succinylating);, EC 1.2.1.105
   Nicotinamide adenine dinucleotide + Coenzyme A + alpha-Ketoglutarate, 2-Oxoglutarate -> Nicotinamide adenine dinucleotide - reduced + CO2, carbon dioxide + H+, proton + Succinyl-CoA  (chloroplast)
   Genes: lcl_JAHRHJ020000006.1_prot_KAH9313000.1_2753
   Note: Evidence and GPR from Uniprot or BRENDA

2. acetyl-CoA:oxaloacetate C-acetyltransferase (thioester-hydrolysing), EC 2.3.3.1, 2.3.3.3, 2.3.3.5, 2.3.3.16
   H2O, water + [FA0705] CoA 2:0 [Acetyl coenzyme A] + Oxaloacetate -> Coenzyme A + H+, proton + Citrate  (chloroplast)

3. citrate hydro-lyase (cis-aconitate-forming), EC 4.2.1.3
   Citrate <-> H2O, water + cis-Aconitate  (chloroplast)
   Genes: KI387_035370

Genes: KI387_035370, lcl_JAHRHJ020000006.1_prot_KAH9313000.1_2753